modelSCE_BGL (edkerk/pcSecYeastSpecies): Transport (part 19 of 40)
Organism: Saccharomyces cerevisiae S288C
9744 reactions and 290 genes.
The model file names no subsystems; reactions are grouped by the subsystem or pathway that their identifiers have in BiGG, VMH, KEGG or MetaCyc, so a group may be only a fragment of its pathway.

4606. YEL004W_COPII_common_ERGLA_Ypt1p_Uso1p_bug1p_Bet3p_Bet5p_Trs20p_Trs23p_Trs31p_Trs33p COPII fusion
   H2O [cytoplasm] + GTP [cytoplasm] + YEL004W_COP_coated [cytoplasm] -> H+ [cytoplasm] + phosphate [cytoplasm] + GDP [cytoplasm] + YEL004W [Golgi]

4607. YEL004W mature GLER COPI formation Arf1p Gea1p Gea2p Rer1p Erd2p Cop1p Sec26p Sec27p Sec21p Ret2p Sec28p Ret3p
   2 H2O [cytoplasm] + 2 GTP [cytoplasm] + YEL004W_mature [Golgi] -> 2 H+ [cytoplasm] + 2 phosphate [cytoplasm] + 2 GDP [cytoplasm] + YEL004W_mature_COPI_G1 [cytoplasm]

4608. YEL004W mature GLER COPI uncoating and fission Rer1p Ret2p Cop1p Sec27p Sec21p Bet1p
   YEL004W_mature_COPI_G1 [cytoplasm] -> YEL004W_mature [endoplasmic reticulum]

4609. Importing YEL006W into m
   YEL006W_peptide [cytoplasm] -> YEL006W_peptide [mitochondrion]

4610. export YEL006W subunit from m
   YEL006W_subunit [mitochondrion] -> YEL006W_subunit [cytoplasm]

4611. YEL017C_A Signal peptidase
   H2O [cytoplasm] + YEL017C_A_translocate_3 [cytoplasm] -> YEL017C_A [endoplasmic reticulum] + YEL017C_A_sp [endoplasmic reticulum]

4612. YEL017C_A_export sp to cytosol
   YEL017C_A_sp [endoplasmic reticulum] -> YEL017C_A_sp [cytoplasm]

4613. YEL017C_A_Survaliancecplx formation of misfoled protein_Yos9p_Hrd1p_Hrd3p
   8 Ubiquitin_for_Transfer [cytoplasm] + YEL017C_A_misf_G5 [endoplasmic reticulum] -> 8 Ubiquitin [cytoplasm] + YEL017C_A_misf_G6 [cytoplasm]

4614. YEL017C_A_COPII_common_ERGLA_Sec12p_Sar1p_Sec23p_Sec24p_Erv29p COPII formation
   YEL017C_A_COP_coated [endoplasmic reticulum] -> YEL017C_A_COP_coated [cytoplasm]

4615. YEL017C_A_COPII_common_ERGLA_Ypt1p_Uso1p_bug1p_Bet3p_Bet5p_Trs20p_Trs23p_Trs31p_Trs33p COPII fusion
   H2O [cytoplasm] + GTP [cytoplasm] + YEL017C_A_COP_coated [cytoplasm] -> H+ [cytoplasm] + phosphate [cytoplasm] + GDP [cytoplasm] + YEL017C_A [Golgi]

4616. YEL017C A mature LDSV Arf1p Sec3p Sec5p Sec6p Sec8p Sec10p Sec15p Exo70p Exo84p Sec4p Chc1p Clc1p
   H2O [cytoplasm] + GTP [cytoplasm] + YEL017C_A_mature [Golgi] -> H+ [cytoplasm] + phosphate [cytoplasm] + GDP [cytoplasm] + YEL017C_A_folding [cell envelope]

4617. YEL024W_Post_translation_PSTA_sec_BIP_NEFS_complex
   5 H2O [cytoplasm] + 5 ATP [cytoplasm] + YEL024W_translocate_3 [cytoplasm] -> 5 H+ [cytoplasm] + 5 phosphate [cytoplasm] + 5 ADP [cytoplasm] + YEL024W [endoplasmic reticulum]

4618. YEL024W_DSB_Survaliancecplx formation of misfoled protein_Yos9p_Hrd1p_Hrd3p
   8 Ubiquitin_for_Transfer [cytoplasm] + YEL024W_DSB_misf_G5 [endoplasmic reticulum] -> 8 Ubiquitin [cytoplasm] + YEL024W_DSB_misf_G6 [cytoplasm]

4619. YEL024W_DSB_COPII_common_ERGLA_Sec12p_Sar1p_Sec23p_Sec24p_Erv29p COPII formation
   YEL024W_DSB_COP_coated [endoplasmic reticulum] -> YEL024W_DSB_COP_coated [cytoplasm]

4620. YEL024W_DSB_COPII_common_ERGLA_Ypt1p_Uso1p_bug1p_Bet3p_Bet5p_Trs20p_Trs23p_Trs31p_Trs33p COPII fusion
   H2O [cytoplasm] + GTP [cytoplasm] + YEL024W_DSB_COP_coated [cytoplasm] -> H+ [cytoplasm] + phosphate [cytoplasm] + GDP [cytoplasm] + YEL024W_DSB [Golgi]

4621. YEL024W DSB mature transportFromGolgiToOthercompartment
   YEL024W_DSB_mature [Golgi] -> YEL024W_folding [mitochondrion]

4622. YEL027W Signal peptidase
   H2O [cytoplasm] + YEL027W_translocate_3 [cytoplasm] -> YEL027W [endoplasmic reticulum] + YEL027W_sp [endoplasmic reticulum]

4623. YEL027W_export sp to cytosol
   YEL027W_sp [endoplasmic reticulum] -> YEL027W_sp [cytoplasm]

4624. YEL027W_Survaliancecplx formation of misfoled protein_Yos9p_Hrd1p_Hrd3p
   8 Ubiquitin_for_Transfer [cytoplasm] + YEL027W_misf_G5 [endoplasmic reticulum] -> 8 Ubiquitin [cytoplasm] + YEL027W_misf_G6 [cytoplasm]

4625. YEL027W_COPII_common_ERGLA_Sec12p_Sar1p_Sec23p_Sec24p_Erv29p COPII formation
   YEL027W_COP_coated [endoplasmic reticulum] -> YEL027W_COP_coated [cytoplasm]

4626. YEL027W_COPII_common_ERGLA_Ypt1p_Uso1p_bug1p_Bet3p_Bet5p_Trs20p_Trs23p_Trs31p_Trs33p COPII fusion
   H2O [cytoplasm] + GTP [cytoplasm] + YEL027W_COP_coated [cytoplasm] -> H+ [cytoplasm] + phosphate [cytoplasm] + GDP [cytoplasm] + YEL027W [Golgi]

4627. YEL027W_mature_Direct vacuol transit pathway_Apl6p_Aps3p_Apm3p_Apl5p_Vam3p_Clc1p_Chc1p_Arf1p_Swa2p_Vps1p
   4 H2O [cytoplasm] + 4 GTP [cytoplasm] + YEL027W_mature [Golgi] -> 4 H+ [cytoplasm] + 4 phosphate [cytoplasm] + 4 GDP [cytoplasm] + YEL027W_folding [vacuolar membrane]

4628. YEL031W_Post_translation_PSTA_sec_BIP_NEFS_complex
   30 H2O [cytoplasm] + 30 ATP [cytoplasm] + YEL031W_translocate_3 [cytoplasm] -> 30 H+ [cytoplasm] + 30 phosphate [cytoplasm] + 30 ADP [cytoplasm] + YEL031W [endoplasmic reticulum]

4629. YEL031W_Survaliancecplx formation of misfoled protein_Yos9p_Hrd1p_Hrd3p
   8 Ubiquitin_for_Transfer [cytoplasm] + YEL031W_misf_G5 [endoplasmic reticulum] -> 8 Ubiquitin [cytoplasm] + YEL031W_misf_G6 [cytoplasm]

4630. YEL031W_COPII_common_ERGLA_Sec12p_Sar1p_Sec23p_Sec24p_Erv29p COPII formation
   YEL031W_COP_coated [endoplasmic reticulum] -> YEL031W_COP_coated [cytoplasm]

4631. YEL031W_COPII_common_ERGLA_Ypt1p_Uso1p_bug1p_Bet3p_Bet5p_Trs20p_Trs23p_Trs31p_Trs33p COPII fusion
   H2O [cytoplasm] + GTP [cytoplasm] + YEL031W_COP_coated [cytoplasm] -> H+ [cytoplasm] + phosphate [cytoplasm] + GDP [cytoplasm] + YEL031W [Golgi]

4632. YEL031W mature LDSV Arf1p Sec3p Sec5p Sec6p Sec8p Sec10p Sec15p Exo70p Exo84p Sec4p Chc1p Clc1p
   H2O [cytoplasm] + GTP [cytoplasm] + YEL031W_mature [Golgi] -> H+ [cytoplasm] + phosphate [cytoplasm] + GDP [cytoplasm] + YEL031W_folding [cell envelope]

4633. r_4181_fwd_complex_formation
   YEL031W_folding [cell envelope] -> r_4181_fwd_complex [cytoplasm]

4634. r_4181_rvs_complex_formation
   YEL031W_folding [cell envelope] -> r_4181_rvs_complex [cytoplasm]

4635. Importing YEL039C into m
   YEL039C_peptide [cytoplasm] -> YEL039C_peptide [mitochondrion]

4636. export YEL039C subunit from m
   YEL039C_subunit [mitochondrion] -> YEL039C_subunit [cytoplasm]

4637. YEL042W Signal peptidase
   H2O [cytoplasm] + YEL042W_translocate_3 [cytoplasm] -> YEL042W [endoplasmic reticulum] + YEL042W_sp [endoplasmic reticulum]

4638. YEL042W_export sp to cytosol
   YEL042W_sp [endoplasmic reticulum] -> YEL042W_sp [cytoplasm]

4639. YEL042W_M9_Survaliancecplx formation of misfoled protein_Yos9p_Hrd1p_Hrd3p
   8 Ubiquitin_for_Transfer [cytoplasm] + YEL042W_M9_misf_G5 [endoplasmic reticulum] -> 8 Ubiquitin [cytoplasm] + YEL042W_M9_misf_G6 [cytoplasm]

4640. YEL042W M9 ERAD sec Dsk2p Rad23p Png1p Uba1p complex
   YEL042W_M9_misf_G6 [cytoplasm] -> 6 N-acetyl-alpha-D-glucosamine 1-phosphate [cytoplasm] + 21 D-mannose [endoplasmic reticulum] + YEL042W_misfolding [cytoplasm]

4641. YEL042W_M8_COPII_common_ERGLA_Sec12p_Sar1p_Sec23p_Sec24p_Erv29p COPII formation
   YEL042W_M8_COP_coated [endoplasmic reticulum] -> YEL042W_M8_COP_coated [cytoplasm]

4642. YEL042W_M8_COPII_common_ERGLA_Ypt1p_Uso1p_bug1p_Bet3p_Bet5p_Trs20p_Trs23p_Trs31p_Trs33p COPII fusion
   H2O [cytoplasm] + GTP [cytoplasm] + YEL042W_M8_COP_coated [cytoplasm] -> H+ [cytoplasm] + phosphate [cytoplasm] + GDP [cytoplasm] + YEL042W_M8 [Golgi]

4643. YEL042W M8 GNG G4 mature transportFromGolgiToOthercompartment
   YEL042W_M8_GNG_G4_mature [Golgi] -> YEL042W_folding [Golgi membrane]

4644. r_0791_complex_formation
   YEL042W_folding [Golgi membrane] -> r_0791_complex [cytoplasm]

4645. r_0810_complex_formation
   YEL042W_folding [Golgi membrane] -> r_0810_complex [cytoplasm]

4646. YEL051W_Post_translation_PSTA_sec_BIP_NEFS_complex
   6 H2O [cytoplasm] + 6 ATP [cytoplasm] + YEL051W_translocate_3 [cytoplasm] -> 6 H+ [cytoplasm] + 6 phosphate [cytoplasm] + 6 ADP [cytoplasm] + YEL051W [endoplasmic reticulum]

4647. YEL051W_Survaliancecplx formation of misfoled protein_Yos9p_Hrd1p_Hrd3p
   8 Ubiquitin_for_Transfer [cytoplasm] + YEL051W_misf_G5 [endoplasmic reticulum] -> 8 Ubiquitin [cytoplasm] + YEL051W_misf_G6 [cytoplasm]

4648. YEL051W_COPII_common_ERGLA_Sec12p_Sar1p_Sec23p_Sec24p_Erv29p COPII formation
   YEL051W_COP_coated [endoplasmic reticulum] -> YEL051W_COP_coated [cytoplasm]

4649. YEL051W_COPII_common_ERGLA_Ypt1p_Uso1p_bug1p_Bet3p_Bet5p_Trs20p_Trs23p_Trs31p_Trs33p COPII fusion
   H2O [cytoplasm] + GTP [cytoplasm] + YEL051W_COP_coated [cytoplasm] -> H+ [cytoplasm] + phosphate [cytoplasm] + GDP [cytoplasm] + YEL051W [Golgi]

4650. YEL051W mature CPYI Gga1p Gga2p Arf1p Apl4p Apl2p Apm1p Aps1p Chc1p Clc1p Pep12p Vps45p Vps5p Swa2p
   4 H2O [cytoplasm] + 4 GTP [cytoplasm] + YEL051W_mature [Golgi] -> 4 H+ [cytoplasm] + 4 phosphate [cytoplasm] + 4 GDP [cytoplasm] + YEL051W_mature_CPY_G1 [vacuole]

4651. YEL051W mature CPYII Vps4p Vps27p Apl6p Aps3p Apm3p Apl5p Vam3p
   H2O [cytoplasm] + ATP [cytoplasm] + YEL051W_mature_CPY_G1 [vacuole] -> H+ [cytoplasm] + phosphate [cytoplasm] + ADP [cytoplasm] + YEL051W_folding [vacuole]

4652. Importing YEL058W into n
   YEL058W_peptide [cytoplasm] -> YEL058W_peptide [nucleus]

4653. export YEL058W subunit from n
   YEL058W_subunit [nucleus] -> YEL058W_subunit [cytoplasm]

4654. YEL063C_Post_translation_PSTA_sec_BIP_NEFS_complex
   15 H2O [cytoplasm] + 15 ATP [cytoplasm] + YEL063C_translocate_3 [cytoplasm] -> 15 H+ [cytoplasm] + 15 phosphate [cytoplasm] + 15 ADP [cytoplasm] + YEL063C [endoplasmic reticulum]

4655. YEL063C_Survaliancecplx formation of misfoled protein_Yos9p_Hrd1p_Hrd3p
   8 Ubiquitin_for_Transfer [cytoplasm] + YEL063C_misf_G5 [endoplasmic reticulum] -> 8 Ubiquitin [cytoplasm] + YEL063C_misf_G6 [cytoplasm]

4656. YEL063C_COPII_common_ERGLA_Sec12p_Sar1p_Sec23p_Sec24p_Erv29p COPII formation
   YEL063C_COP_coated [endoplasmic reticulum] -> YEL063C_COP_coated [cytoplasm]

4657. YEL063C_COPII_common_ERGLA_Ypt1p_Uso1p_bug1p_Bet3p_Bet5p_Trs20p_Trs23p_Trs31p_Trs33p COPII fusion
   H2O [cytoplasm] + GTP [cytoplasm] + YEL063C_COP_coated [cytoplasm] -> H+ [cytoplasm] + phosphate [cytoplasm] + GDP [cytoplasm] + YEL063C [Golgi]

4658. YEL063C mature LDSV Arf1p Sec3p Sec5p Sec6p Sec8p Sec10p Sec15p Exo70p Exo84p Sec4p Chc1p Clc1p
   H2O [cytoplasm] + GTP [cytoplasm] + YEL063C_mature [Golgi] -> H+ [cytoplasm] + phosphate [cytoplasm] + GDP [cytoplasm] + YEL063C_folding [cell envelope]

4659. r_1184_1_fwd_complex_formation
   YEL063C_folding [cell envelope] -> r_1184_1_fwd_complex [cytoplasm]

4660. r_1184_1_rvs_complex_formation
   YEL063C_folding [cell envelope] -> r_1184_1_rvs_complex [cytoplasm]

4661. r_1238_1_fwd_complex_formation
   YEL063C_folding [cell envelope] -> r_1238_1_fwd_complex [cytoplasm]

4662. r_1238_1_rvs_complex_formation
   YEL063C_folding [cell envelope] -> r_1238_1_rvs_complex [cytoplasm]

4663. YEL069C_Post_translation_PSTA_sec_BIP_NEFS_complex
   14 H2O [cytoplasm] + 14 ATP [cytoplasm] + YEL069C_translocate_3 [cytoplasm] -> 14 H+ [cytoplasm] + 14 phosphate [cytoplasm] + 14 ADP [cytoplasm] + YEL069C [endoplasmic reticulum]

4664. YEL069C_Survaliancecplx formation of misfoled protein_Yos9p_Hrd1p_Hrd3p
   8 Ubiquitin_for_Transfer [cytoplasm] + YEL069C_misf_G5 [endoplasmic reticulum] -> 8 Ubiquitin [cytoplasm] + YEL069C_misf_G6 [cytoplasm]

4665. YEL069C_COPII_common_ERGLA_Sec12p_Sar1p_Sec23p_Sec24p_Erv29p COPII formation
   YEL069C_COP_coated [endoplasmic reticulum] -> YEL069C_COP_coated [cytoplasm]

4666. YEL069C_COPII_common_ERGLA_Ypt1p_Uso1p_bug1p_Bet3p_Bet5p_Trs20p_Trs23p_Trs31p_Trs33p COPII fusion
   H2O [cytoplasm] + GTP [cytoplasm] + YEL069C_COP_coated [cytoplasm] -> H+ [cytoplasm] + phosphate [cytoplasm] + GDP [cytoplasm] + YEL069C [Golgi]

4667. YEL069C mature LDSV Arf1p Sec3p Sec5p Sec6p Sec8p Sec10p Sec15p Exo70p Exo84p Sec4p Chc1p Clc1p
   H2O [cytoplasm] + GTP [cytoplasm] + YEL069C_mature [Golgi] -> H+ [cytoplasm] + phosphate [cytoplasm] + GDP [cytoplasm] + YEL069C_folding [cell envelope]

4668. r_1134_5_complex_formation
   YEL069C_folding [cell envelope] -> r_1134_5_complex [cytoplasm]

4669. r_1139_5_complex_formation
   YEL069C_folding [cell envelope] -> r_1139_5_complex [cytoplasm]

4670. r_1166_7_complex_formation
   YEL069C_folding [cell envelope] -> r_1166_7_complex [cytoplasm]

4671. r_1717_2_fwd_complex_formation
   YEL069C_folding [cell envelope] -> r_1717_2_fwd_complex [cytoplasm]

4672. r_1717_2_rvs_complex_formation
   YEL069C_folding [cell envelope] -> r_1717_2_rvs_complex [cytoplasm]

4673. r_1908_2_fwd_complex_formation
   YEL069C_folding [cell envelope] -> r_1908_2_fwd_complex [cytoplasm]

4674. r_1908_2_rvs_complex_formation
   YEL069C_folding [cell envelope] -> r_1908_2_rvs_complex [cytoplasm]

4675. r_1910_5_fwd_complex_formation
   YEL069C_folding [cell envelope] -> r_1910_5_fwd_complex [cytoplasm]

4676. r_1910_5_rvs_complex_formation
   YEL069C_folding [cell envelope] -> r_1910_5_rvs_complex [cytoplasm]

4677. r_4395_5_fwd_complex_formation
   YEL069C_folding [cell envelope] -> r_4395_5_fwd_complex [cytoplasm]

4678. r_4395_5_rvs_complex_formation
   YEL069C_folding [cell envelope] -> r_4395_5_rvs_complex [cytoplasm]

4679. YER005W_Post_translation_PSTA_sec_BIP_NEFS_complex
   16 H2O [cytoplasm] + 16 ATP [cytoplasm] + YER005W_translocate_3 [cytoplasm] -> 16 H+ [cytoplasm] + 16 phosphate [cytoplasm] + 16 ADP [cytoplasm] + YER005W [endoplasmic reticulum]

4680. YER005W_Survaliancecplx formation of misfoled protein_Yos9p_Hrd1p_Hrd3p
   8 Ubiquitin_for_Transfer [cytoplasm] + YER005W_misf_G5 [endoplasmic reticulum] -> 8 Ubiquitin [cytoplasm] + YER005W_misf_G6 [cytoplasm]

4681. YER005W_COPII_common_ERGLA_Sec12p_Sar1p_Sec23p_Sec24p_Erv29p COPII formation
   YER005W_COP_coated [endoplasmic reticulum] -> YER005W_COP_coated [cytoplasm]

4682. YER005W_COPII_common_ERGLA_Ypt1p_Uso1p_bug1p_Bet3p_Bet5p_Trs20p_Trs23p_Trs31p_Trs33p COPII fusion
   H2O [cytoplasm] + GTP [cytoplasm] + YER005W_COP_coated [cytoplasm] -> H+ [cytoplasm] + phosphate [cytoplasm] + GDP [cytoplasm] + YER005W [Golgi]

4683. YER005W mature transportFromGolgiToOthercompartment
   YER005W_mature [Golgi] -> YER005W_folding [Golgi membrane]

4684. r_0227_3_complex_formation
   YER005W_folding [Golgi membrane] -> r_0227_3_complex [cytoplasm]

4685. r_0788_complex_formation
   YER005W_folding [Golgi membrane] -> r_0788_complex [cytoplasm]

4686. r_0789_complex_formation
   YER005W_folding [Golgi membrane] -> r_0789_complex [cytoplasm]

4687. r_0790_complex_formation
   YER005W_folding [Golgi membrane] -> r_0790_complex [cytoplasm]

4688. r_0792_complex_formation
   YER005W_folding [Golgi membrane] -> r_0792_complex [cytoplasm]

4689. r_0793_complex_formation
   YER005W_folding [Golgi membrane] -> r_0793_complex [cytoplasm]

4690. r_0804_3_complex_formation
   YER005W_folding [Golgi membrane] -> r_0804_3_complex [cytoplasm]

4691. r_0805_complex_formation
   YER005W_folding [Golgi membrane] -> r_0805_complex [cytoplasm]

4692. r_0806_complex_formation
   YER005W_folding [Golgi membrane] -> r_0806_complex [cytoplasm]

4693. r_0807_complex_formation
   YER005W_folding [Golgi membrane] -> r_0807_complex [cytoplasm]

4694. Importing YER014W into m
   YER014W_peptide [cytoplasm] -> YER014W_peptide [mitochondrion]

4695. export YER014W subunit from m
   YER014W_subunit [mitochondrion] -> YER014W_subunit [cytoplasm]

4696. YER019W_Post_translation_PSTA_sec_BIP_NEFS_complex
   12 H2O [cytoplasm] + 12 ATP [cytoplasm] + YER019W_translocate_3 [cytoplasm] -> 12 H+ [cytoplasm] + 12 phosphate [cytoplasm] + 12 ADP [cytoplasm] + YER019W [endoplasmic reticulum]

4697. YER019W_Survaliancecplx formation of misfoled protein_Yos9p_Hrd1p_Hrd3p
   8 Ubiquitin_for_Transfer [cytoplasm] + YER019W_misf_G5 [endoplasmic reticulum] -> 8 Ubiquitin [cytoplasm] + YER019W_misf_G6 [cytoplasm]

4698. YER019W_COPII_common_ERGLA_Sec12p_Sar1p_Sec23p_Sec24p_Erv29p COPII formation
   YER019W_COP_coated [endoplasmic reticulum] -> YER019W_COP_coated [cytoplasm]

4699. YER019W_COPII_common_ERGLA_Ypt1p_Uso1p_bug1p_Bet3p_Bet5p_Trs20p_Trs23p_Trs31p_Trs33p COPII fusion
   H2O [cytoplasm] + GTP [cytoplasm] + YER019W_COP_coated [cytoplasm] -> H+ [cytoplasm] + phosphate [cytoplasm] + GDP [cytoplasm] + YER019W [Golgi]

4700. YER019W mature LDSV Arf1p Sec3p Sec5p Sec6p Sec8p Sec10p Sec15p Exo70p Exo84p Sec4p Chc1p Clc1p
   H2O [cytoplasm] + GTP [cytoplasm] + YER019W_mature [Golgi] -> H+ [cytoplasm] + phosphate [cytoplasm] + GDP [cytoplasm] + YER019W_folding [cell envelope]

4701. r_0596_complex_formation
   YER019W_folding [cell envelope] -> r_0596_complex [cytoplasm]

4702. r_0597_complex_formation
   YER019W_folding [cell envelope] -> r_0597_complex [cytoplasm]

4703. r_0598_complex_formation
   YER019W_folding [cell envelope] -> r_0598_complex [cytoplasm]

4704. r_0599_complex_formation
   YER019W_folding [cell envelope] -> r_0599_complex [cytoplasm]

4705. r_0600_complex_formation
   YER019W_folding [cell envelope] -> r_0600_complex [cytoplasm]

4706. r_0601_complex_formation
   YER019W_folding [cell envelope] -> r_0601_complex [cytoplasm]

4707. r_0602_complex_formation
   YER019W_folding [cell envelope] -> r_0602_complex [cytoplasm]

4708. r_0603_complex_formation
   YER019W_folding [cell envelope] -> r_0603_complex [cytoplasm]

4709. r_0604_complex_formation
   YER019W_folding [cell envelope] -> r_0604_complex [cytoplasm]

4710. r_0605_complex_formation
   YER019W_folding [cell envelope] -> r_0605_complex [cytoplasm]

4711. r_0606_complex_formation
   YER019W_folding [cell envelope] -> r_0606_complex [cytoplasm]

4712. r_0607_complex_formation
   YER019W_folding [cell envelope] -> r_0607_complex [cytoplasm]

4713. r_0608_complex_formation
   YER019W_folding [cell envelope] -> r_0608_complex [cytoplasm]

4714. r_0609_complex_formation
   YER019W_folding [cell envelope] -> r_0609_complex [cytoplasm]

4715. r_0610_complex_formation
   YER019W_folding [cell envelope] -> r_0610_complex [cytoplasm]

4716. r_0611_complex_formation
   YER019W_folding [cell envelope] -> r_0611_complex [cytoplasm]

4717. r_0612_complex_formation
   YER019W_folding [cell envelope] -> r_0612_complex [cytoplasm]

4718. r_0613_complex_formation
   YER019W_folding [cell envelope] -> r_0613_complex [cytoplasm]

4719. r_0614_complex_formation
   YER019W_folding [cell envelope] -> r_0614_complex [cytoplasm]

4720. r_0615_complex_formation
   YER019W_folding [cell envelope] -> r_0615_complex [cytoplasm]

4721. r_0616_complex_formation
   YER019W_folding [cell envelope] -> r_0616_complex [cytoplasm]

4722. r_0617_complex_formation
   YER019W_folding [cell envelope] -> r_0617_complex [cytoplasm]

4723. r_0618_complex_formation
   YER019W_folding [cell envelope] -> r_0618_complex [cytoplasm]

4724. r_0619_complex_formation
   YER019W_folding [cell envelope] -> r_0619_complex [cytoplasm]

4725. r_0620_complex_formation
   YER019W_folding [cell envelope] -> r_0620_complex [cytoplasm]

4726. r_0621_complex_formation
   YER019W_folding [cell envelope] -> r_0621_complex [cytoplasm]

4727. r_0622_complex_formation
   YER019W_folding [cell envelope] -> r_0622_complex [cytoplasm]

4728. r_0623_complex_formation
   YER019W_folding [cell envelope] -> r_0623_complex [cytoplasm]

4729. r_0624_complex_formation
   YER019W_folding [cell envelope] -> r_0624_complex [cytoplasm]

4730. r_0625_complex_formation
   YER019W_folding [cell envelope] -> r_0625_complex [cytoplasm]

4731. r_0626_complex_formation
   YER019W_folding [cell envelope] -> r_0626_complex [cytoplasm]

4732. r_0627_complex_formation
   YER019W_folding [cell envelope] -> r_0627_complex [cytoplasm]

4733. r_0628_complex_formation
   YER019W_folding [cell envelope] -> r_0628_complex [cytoplasm]

4734. r_0629_complex_formation
   YER019W_folding [cell envelope] -> r_0629_complex [cytoplasm]

4735. r_0630_complex_formation
   YER019W_folding [cell envelope] -> r_0630_complex [cytoplasm]

4736. r_0631_complex_formation
   YER019W_folding [cell envelope] -> r_0631_complex [cytoplasm]

4737. r_0632_complex_formation
   YER019W_folding [cell envelope] -> r_0632_complex [cytoplasm]

4738. r_0633_complex_formation
   YER019W_folding [cell envelope] -> r_0633_complex [cytoplasm]

4739. r_0634_complex_formation
   YER019W_folding [cell envelope] -> r_0634_complex [cytoplasm]

4740. r_0635_complex_formation
   YER019W_folding [cell envelope] -> r_0635_complex [cytoplasm]

4741. r_0636_complex_formation
   YER019W_folding [cell envelope] -> r_0636_complex [cytoplasm]

4742. r_0637_complex_formation
   YER019W_folding [cell envelope] -> r_0637_complex [cytoplasm]

4743. r_0638_complex_formation
   YER019W_folding [cell envelope] -> r_0638_complex [cytoplasm]

4744. r_0639_complex_formation
   YER019W_folding [cell envelope] -> r_0639_complex [cytoplasm]

4745. r_0640_complex_formation
   YER019W_folding [cell envelope] -> r_0640_complex [cytoplasm]

4746. r_0641_complex_formation
   YER019W_folding [cell envelope] -> r_0641_complex [cytoplasm]

4747. r_0642_complex_formation
   YER019W_folding [cell envelope] -> r_0642_complex [cytoplasm]

4748. r_0643_complex_formation
   YER019W_folding [cell envelope] -> r_0643_complex [cytoplasm]

4749. r_0644_complex_formation
   YER019W_folding [cell envelope] -> r_0644_complex [cytoplasm]

4750. r_0645_complex_formation
   YER019W_folding [cell envelope] -> r_0645_complex [cytoplasm]

4751. YER026C_Post_translation_PSTA_sec_BIP_NEFS_complex
   7 H2O [cytoplasm] + 7 ATP [cytoplasm] + YER026C_translocate_3 [cytoplasm] -> 7 H+ [cytoplasm] + 7 phosphate [cytoplasm] + 7 ADP [cytoplasm] + YER026C [endoplasmic reticulum]

4752. YER026C_Survaliancecplx formation of misfoled protein_Yos9p_Hrd1p_Hrd3p
   8 Ubiquitin_for_Transfer [cytoplasm] + YER026C_misf_G5 [endoplasmic reticulum] -> 8 Ubiquitin [cytoplasm] + YER026C_misf_G6 [cytoplasm]

4753. YER026C_COPII_common_ERGLA_Sec12p_Sar1p_Sec23p_Sec24p_Erv29p COPII formation
   YER026C_COP_coated [endoplasmic reticulum] -> YER026C_COP_coated [cytoplasm]

4754. YER026C_COPII_common_ERGLA_Ypt1p_Uso1p_bug1p_Bet3p_Bet5p_Trs20p_Trs23p_Trs31p_Trs33p COPII fusion
   H2O [cytoplasm] + GTP [cytoplasm] + YER026C_COP_coated [cytoplasm] -> H+ [cytoplasm] + phosphate [cytoplasm] + GDP [cytoplasm] + YER026C [Golgi]

4755. YER026C mature GLER COPI formation Arf1p Gea1p Gea2p Rer1p Erd2p Cop1p Sec26p Sec27p Sec21p Ret2p Sec28p Ret3p
   2 H2O [cytoplasm] + 2 GTP [cytoplasm] + YER026C_mature [Golgi] -> 2 H+ [cytoplasm] + 2 phosphate [cytoplasm] + 2 GDP [cytoplasm] + YER026C_mature_COPI_G1 [cytoplasm]

4756. YER026C mature GLER COPI uncoating and fission Rer1p Ret2p Cop1p Sec27p Sec21p Bet1p
   YER026C_mature_COPI_G1 [cytoplasm] -> YER026C_mature [endoplasmic reticulum]

4757. Importing YER037W into n
   YER037W_peptide [cytoplasm] -> YER037W_peptide [nucleus]

4758. export YER037W subunit from n
   YER037W_subunit [nucleus] -> YER037W_subunit [cytoplasm]

4759. Importing YER042W into n
   YER042W_peptide [cytoplasm] -> YER042W_peptide [nucleus]

4760. export YER042W subunit from n
   YER042W_subunit [nucleus] -> YER042W_subunit [cytoplasm]

4761. Importing YER053C into m
   YER053C_peptide [cytoplasm] -> YER053C_peptide [mitochondrion]

4762. export YER053C subunit from m
   YER053C_subunit [mitochondrion] -> YER053C_subunit [cytoplasm]

4763. YER056C_Post_translation_PSTA_sec_BIP_NEFS_complex
   13 H2O [cytoplasm] + 13 ATP [cytoplasm] + YER056C_translocate_3 [cytoplasm] -> 13 H+ [cytoplasm] + 13 phosphate [cytoplasm] + 13 ADP [cytoplasm] + YER056C [endoplasmic reticulum]

4764. YER056C_Survaliancecplx formation of misfoled protein_Yos9p_Hrd1p_Hrd3p
   8 Ubiquitin_for_Transfer [cytoplasm] + YER056C_misf_G5 [endoplasmic reticulum] -> 8 Ubiquitin [cytoplasm] + YER056C_misf_G6 [cytoplasm]

4765. YER056C_COPII_common_ERGLA_Sec12p_Sar1p_Sec23p_Sec24p_Erv29p COPII formation
   YER056C_COP_coated [endoplasmic reticulum] -> YER056C_COP_coated [cytoplasm]

4766. YER056C_COPII_common_ERGLA_Ypt1p_Uso1p_bug1p_Bet3p_Bet5p_Trs20p_Trs23p_Trs31p_Trs33p COPII fusion
   H2O [cytoplasm] + GTP [cytoplasm] + YER056C_COP_coated [cytoplasm] -> H+ [cytoplasm] + phosphate [cytoplasm] + GDP [cytoplasm] + YER056C [Golgi]

4767. YER056C mature LDSV Arf1p Sec3p Sec5p Sec6p Sec8p Sec10p Sec15p Exo70p Exo84p Sec4p Chc1p Clc1p
   H2O [cytoplasm] + GTP [cytoplasm] + YER056C_mature [Golgi] -> H+ [cytoplasm] + phosphate [cytoplasm] + GDP [cytoplasm] + YER056C_folding [cell envelope]

4768. r_1108_1_complex_formation
   YER056C_folding [cell envelope] -> r_1108_1_complex [cytoplasm]

4769. r_1133_1_complex_formation
   YER056C_folding [cell envelope] -> r_1133_1_complex [cytoplasm]

4770. r_1176_1_fwd_complex_formation
   YER056C_folding [cell envelope] -> r_1176_1_fwd_complex [cytoplasm]

4771. r_1176_1_rvs_complex_formation
   YER056C_folding [cell envelope] -> r_1176_1_rvs_complex [cytoplasm]

4772. YER060W_Post_translation_PSTA_sec_BIP_NEFS_complex
   13 H2O [cytoplasm] + 13 ATP [cytoplasm] + YER060W_translocate_3 [cytoplasm] -> 13 H+ [cytoplasm] + 13 phosphate [cytoplasm] + 13 ADP [cytoplasm] + YER060W [endoplasmic reticulum]

4773. YER060W_Survaliancecplx formation of misfoled protein_Yos9p_Hrd1p_Hrd3p
   8 Ubiquitin_for_Transfer [cytoplasm] + YER060W_misf_G5 [endoplasmic reticulum] -> 8 Ubiquitin [cytoplasm] + YER060W_misf_G6 [cytoplasm]

4774. YER060W_COPII_common_ERGLA_Sec12p_Sar1p_Sec23p_Sec24p_Erv29p COPII formation
   YER060W_COP_coated [endoplasmic reticulum] -> YER060W_COP_coated [cytoplasm]

4775. YER060W_COPII_common_ERGLA_Ypt1p_Uso1p_bug1p_Bet3p_Bet5p_Trs20p_Trs23p_Trs31p_Trs33p COPII fusion
   H2O [cytoplasm] + GTP [cytoplasm] + YER060W_COP_coated [cytoplasm] -> H+ [cytoplasm] + phosphate [cytoplasm] + GDP [cytoplasm] + YER060W [Golgi]

4776. YER060W mature LDSV Arf1p Sec3p Sec5p Sec6p Sec8p Sec10p Sec15p Exo70p Exo84p Sec4p Chc1p Clc1p
   H2O [cytoplasm] + GTP [cytoplasm] + YER060W_mature [Golgi] -> H+ [cytoplasm] + phosphate [cytoplasm] + GDP [cytoplasm] + YER060W_folding [cell envelope]

4777. r_1108_2_complex_formation
   YER060W_folding [cell envelope] -> r_1108_2_complex [cytoplasm]

4778. r_1133_2_complex_formation
   YER060W_folding [cell envelope] -> r_1133_2_complex [cytoplasm]

4779. r_1176_2_fwd_complex_formation
   YER060W_folding [cell envelope] -> r_1176_2_fwd_complex [cytoplasm]

4780. r_1176_2_rvs_complex_formation
   YER060W_folding [cell envelope] -> r_1176_2_rvs_complex [cytoplasm]

4781. YER060W_A_Post_translation_PSTA_sec_BIP_NEFS_complex
   13 H2O [cytoplasm] + 13 ATP [cytoplasm] + YER060W_A_translocate_3 [cytoplasm] -> 13 H+ [cytoplasm] + 13 phosphate [cytoplasm] + 13 ADP [cytoplasm] + YER060W_A [endoplasmic reticulum]

4782. YER060W_A_Survaliancecplx formation of misfoled protein_Yos9p_Hrd1p_Hrd3p
   8 Ubiquitin_for_Transfer [cytoplasm] + YER060W_A_misf_G5 [endoplasmic reticulum] -> 8 Ubiquitin [cytoplasm] + YER060W_A_misf_G6 [cytoplasm]

4783. YER060W_A_COPII_common_ERGLA_Sec12p_Sar1p_Sec23p_Sec24p_Erv29p COPII formation
   YER060W_A_COP_coated [endoplasmic reticulum] -> YER060W_A_COP_coated [cytoplasm]

4784. YER060W_A_COPII_common_ERGLA_Ypt1p_Uso1p_bug1p_Bet3p_Bet5p_Trs20p_Trs23p_Trs31p_Trs33p COPII fusion
   H2O [cytoplasm] + GTP [cytoplasm] + YER060W_A_COP_coated [cytoplasm] -> H+ [cytoplasm] + phosphate [cytoplasm] + GDP [cytoplasm] + YER060W_A [Golgi]

4785. YER060W A mature LDSV Arf1p Sec3p Sec5p Sec6p Sec8p Sec10p Sec15p Exo70p Exo84p Sec4p Chc1p Clc1p
   H2O [cytoplasm] + GTP [cytoplasm] + YER060W_A_mature [Golgi] -> H+ [cytoplasm] + phosphate [cytoplasm] + GDP [cytoplasm] + YER060W_A_folding [cell envelope]

4786. r_1108_3_complex_formation
   YER060W_A_folding [cell envelope] -> r_1108_3_complex [cytoplasm]

4787. r_1133_3_complex_formation
   YER060W_A_folding [cell envelope] -> r_1133_3_complex [cytoplasm]

4788. r_1176_3_fwd_complex_formation
   YER060W_A_folding [cell envelope] -> r_1176_3_fwd_complex [cytoplasm]

4789. r_1176_3_rvs_complex_formation
   YER060W_A_folding [cell envelope] -> r_1176_3_rvs_complex [cytoplasm]

4790. Importing YER061C into m
   YER061C_peptide [cytoplasm] -> YER061C_peptide [mitochondrion]

4791. export YER061C subunit from m
   YER061C_subunit [mitochondrion] -> YER061C_subunit [cytoplasm]

4792. Importing YER069W into m
   YER069W_peptide [cytoplasm] -> YER069W_peptide [mitochondrion]

4793. export YER069W subunit from m
   YER069W_subunit [mitochondrion] -> YER069W_subunit [cytoplasm]

4794. YER070W_Post_translation_PSTA_sec_BIP_NEFS_complex
   22 H2O [cytoplasm] + 22 ATP [cytoplasm] + YER070W_translocate_3 [cytoplasm] -> 22 H+ [cytoplasm] + 22 phosphate [cytoplasm] + 22 ADP [cytoplasm] + YER070W [endoplasmic reticulum]

4795. YER070W_DSB_Survaliancecplx formation of misfoled protein_Yos9p_Hrd1p_Hrd3p
   8 Ubiquitin_for_Transfer [cytoplasm] + YER070W_DSB_misf_G5 [endoplasmic reticulum] -> 8 Ubiquitin [cytoplasm] + YER070W_DSB_misf_G6 [cytoplasm]

4796. YER070W_DSB_COPII_common_ERGLA_Sec12p_Sar1p_Sec23p_Sec24p_Erv29p COPII formation
   YER070W_DSB_COP_coated [endoplasmic reticulum] -> YER070W_DSB_COP_coated [cytoplasm]

4797. YER070W_DSB_COPII_common_ERGLA_Ypt1p_Uso1p_bug1p_Bet3p_Bet5p_Trs20p_Trs23p_Trs31p_Trs33p COPII fusion
   H2O [cytoplasm] + GTP [cytoplasm] + YER070W_DSB_COP_coated [cytoplasm] -> H+ [cytoplasm] + phosphate [cytoplasm] + GDP [cytoplasm] + YER070W_DSB [Golgi]

4798. YER070W DSB mature transportFromGolgiToOthercompartment
   YER070W_DSB_mature [Golgi] -> YER070W_folding [cytoplasm]

4799. Importing YER073W into m
   YER073W_peptide [cytoplasm] -> YER073W_peptide [mitochondrion]

4800. export YER073W subunit from m
   YER073W_subunit [mitochondrion] -> YER073W_subunit [cytoplasm]

4801. Importing YER086W into m
   YER086W_peptide [cytoplasm] -> YER086W_peptide [mitochondrion]

4802. export YER086W subunit from m
   YER086W_subunit [mitochondrion] -> YER086W_subunit [cytoplasm]

4803. Importing YER087W into m
   YER087W_peptide [cytoplasm] -> YER087W_peptide [mitochondrion]

4804. export YER087W subunit from m
   YER087W_subunit [mitochondrion] -> YER087W_subunit [cytoplasm]

4805. YER091C_Post_translation_PSTA_sec_BIP_NEFS_complex
   19 H2O [cytoplasm] + 19 ATP [cytoplasm] + YER091C_translocate_3 [cytoplasm] -> 19 H+ [cytoplasm] + 19 phosphate [cytoplasm] + 19 ADP [cytoplasm] + YER091C [endoplasmic reticulum]

4806. YER091C_Survaliancecplx formation of misfoled protein_Yos9p_Hrd1p_Hrd3p
   8 Ubiquitin_for_Transfer [cytoplasm] + YER091C_misf_G5 [endoplasmic reticulum] -> 8 Ubiquitin [cytoplasm] + YER091C_misf_G6 [cytoplasm]

4807. YER091C_COPII_common_ERGLA_Sec12p_Sar1p_Sec23p_Sec24p_Erv29p COPII formation
   YER091C_COP_coated [endoplasmic reticulum] -> YER091C_COP_coated [cytoplasm]

4808. YER091C_COPII_common_ERGLA_Ypt1p_Uso1p_bug1p_Bet3p_Bet5p_Trs20p_Trs23p_Trs31p_Trs33p COPII fusion
   H2O [cytoplasm] + GTP [cytoplasm] + YER091C_COP_coated [cytoplasm] -> H+ [cytoplasm] + phosphate [cytoplasm] + GDP [cytoplasm] + YER091C [Golgi]

4809. YER091C mature LDSV Arf1p Sec3p Sec5p Sec6p Sec8p Sec10p Sec15p Exo70p Exo84p Sec4p Chc1p Clc1p
   H2O [cytoplasm] + GTP [cytoplasm] + YER091C_mature [Golgi] -> H+ [cytoplasm] + phosphate [cytoplasm] + GDP [cytoplasm] + YER091C_folding [cell envelope]

4810. r_0085_complex_formation
   YER091C_folding [cell envelope] -> r_0085_complex [cytoplasm]

4811. r_0727_complex_formation
   YER091C_folding [cell envelope] -> r_0727_complex [cytoplasm]

4812. YER119C Signal peptidase
   H2O [cytoplasm] + YER119C_translocate_3 [cytoplasm] -> YER119C [endoplasmic reticulum] + YER119C_sp [endoplasmic reticulum]

4813. YER119C_export sp to cytosol
   YER119C_sp [endoplasmic reticulum] -> YER119C_sp [cytoplasm]

4814. YER119C_Survaliancecplx formation of misfoled protein_Yos9p_Hrd1p_Hrd3p
   8 Ubiquitin_for_Transfer [cytoplasm] + YER119C_misf_G5 [endoplasmic reticulum] -> 8 Ubiquitin [cytoplasm] + YER119C_misf_G6 [cytoplasm]

4815. YER119C_COPII_common_ERGLA_Sec12p_Sar1p_Sec23p_Sec24p_Erv29p COPII formation
   YER119C_COP_coated [endoplasmic reticulum] -> YER119C_COP_coated [cytoplasm]

4816. YER119C_COPII_common_ERGLA_Ypt1p_Uso1p_bug1p_Bet3p_Bet5p_Trs20p_Trs23p_Trs31p_Trs33p COPII fusion
   H2O [cytoplasm] + GTP [cytoplasm] + YER119C_COP_coated [cytoplasm] -> H+ [cytoplasm] + phosphate [cytoplasm] + GDP [cytoplasm] + YER119C [Golgi]

4817. YER119C_mature_Direct vacuol transit pathway_Apl6p_Aps3p_Apm3p_Apl5p_Vam3p_Clc1p_Chc1p_Arf1p_Swa2p_Vps1p
   4 H2O [cytoplasm] + 4 GTP [cytoplasm] + YER119C_mature [Golgi] -> 4 H+ [cytoplasm] + 4 phosphate [cytoplasm] + 4 GDP [cytoplasm] + YER119C_folding [vacuolar membrane]

4818. r_1189_complex_formation
   YER119C_folding [vacuolar membrane] -> r_1189_complex [cytoplasm]

4819. r_1195_complex_formation
   YER119C_folding [vacuolar membrane] -> r_1195_complex [cytoplasm]

4820. Importing YER141W into m
   YER141W_peptide [cytoplasm] -> YER141W_peptide [mitochondrion]

4821. export YER141W subunit from m
   YER141W_subunit [mitochondrion] -> YER141W_subunit [cytoplasm]

4822. Importing YER152C into n
   YER152C_peptide [cytoplasm] -> YER152C_peptide [nucleus]

4823. export YER152C subunit from n
   YER152C_subunit [nucleus] -> YER152C_subunit [cytoplasm]

4824. Importing YER163C into n
   YER163C_peptide [cytoplasm] -> YER163C_peptide [nucleus]

4825. export YER163C subunit from n
   YER163C_subunit [nucleus] -> YER163C_subunit [cytoplasm]

4826. Importing YER170W into m
   YER170W_peptide [cytoplasm] -> YER170W_peptide [mitochondrion]

4827. export YER170W subunit from m
   YER170W_subunit [mitochondrion] -> YER170W_subunit [cytoplasm]

4828. Importing YER174C into n
   YER174C_peptide [cytoplasm] -> YER174C_peptide [nucleus]

4829. export YER174C subunit from n
   YER174C_subunit [nucleus] -> YER174C_subunit [cytoplasm]

4830. Importing YER178W into m
   YER178W_peptide [cytoplasm] -> YER178W_peptide [mitochondrion]

4831. export YER178W subunit from m
   YER178W_subunit [mitochondrion] -> YER178W_subunit [cytoplasm]

4832. Importing YER183C into m
   YER183C_peptide [cytoplasm] -> YER183C_peptide [mitochondrion]

4833. export YER183C subunit from m
   YER183C_subunit [mitochondrion] -> YER183C_subunit [cytoplasm]

4834. Importing YFL001W into n
   YFL001W_peptide [cytoplasm] -> YFL001W_peptide [nucleus]

4835. export YFL001W subunit from n
   YFL001W_subunit [nucleus] -> YFL001W_subunit [cytoplasm]

4836. YFL011W_Post_translation_PSTA_sec_BIP_NEFS_complex
   14 H2O [cytoplasm] + 14 ATP [cytoplasm] + YFL011W_translocate_3 [cytoplasm] -> 14 H+ [cytoplasm] + 14 phosphate [cytoplasm] + 14 ADP [cytoplasm] + YFL011W [endoplasmic reticulum]

4837. YFL011W_M9_Survaliancecplx formation of misfoled protein_Yos9p_Hrd1p_Hrd3p
   8 Ubiquitin_for_Transfer [cytoplasm] + YFL011W_M9_misf_G5 [endoplasmic reticulum] -> 8 Ubiquitin [cytoplasm] + YFL011W_M9_misf_G6 [cytoplasm]

4838. YFL011W M9 ERAD sec Dsk2p Rad23p Png1p Uba1p complex
   YFL011W_M9_misf_G6 [cytoplasm] -> 2 N-acetyl-alpha-D-glucosamine 1-phosphate [cytoplasm] + 7 D-mannose [endoplasmic reticulum] + YFL011W_misfolding [cytoplasm]

4839. YFL011W_M8_COPII_common_ERGLA_Sec12p_Sar1p_Sec23p_Sec24p_Erv29p COPII formation
   YFL011W_M8_COP_coated [endoplasmic reticulum] -> YFL011W_M8_COP_coated [cytoplasm]

4840. YFL011W_M8_COPII_common_ERGLA_Ypt1p_Uso1p_bug1p_Bet3p_Bet5p_Trs20p_Trs23p_Trs31p_Trs33p COPII fusion
   H2O [cytoplasm] + GTP [cytoplasm] + YFL011W_M8_COP_coated [cytoplasm] -> H+ [cytoplasm] + phosphate [cytoplasm] + GDP [cytoplasm] + YFL011W_M8 [Golgi]

4841. YFL011W M8 GNG G4 mature LDSV Arf1p Sec3p Sec5p Sec6p Sec8p Sec10p Sec15p Exo70p Exo84p Sec4p Chc1p Clc1p
   H2O [cytoplasm] + GTP [cytoplasm] + YFL011W_M8_GNG_G4_mature [Golgi] -> H+ [cytoplasm] + phosphate [cytoplasm] + GDP [cytoplasm] + YFL011W_folding [cell envelope]

4842. r_1134_6_complex_formation
   YFL011W_folding [cell envelope] -> r_1134_6_complex [cytoplasm]

4843. r_1135_2_complex_formation
   YFL011W_folding [cell envelope] -> r_1135_2_complex [cytoplasm]

4844. r_1139_6_complex_formation
   YFL011W_folding [cell envelope] -> r_1139_6_complex [cytoplasm]

4845. r_1166_8_complex_formation
   YFL011W_folding [cell envelope] -> r_1166_8_complex [cytoplasm]

4846. r_1910_6_fwd_complex_formation
   YFL011W_folding [cell envelope] -> r_1910_6_fwd_complex [cytoplasm]

4847. r_1910_6_rvs_complex_formation
   YFL011W_folding [cell envelope] -> r_1910_6_rvs_complex [cytoplasm]

4848. r_4395_6_fwd_complex_formation
   YFL011W_folding [cell envelope] -> r_4395_6_fwd_complex [cytoplasm]

4849. r_4395_6_rvs_complex_formation
   YFL011W_folding [cell envelope] -> r_4395_6_rvs_complex [cytoplasm]

4850. Importing YFL017C into n
   YFL017C_peptide [cytoplasm] -> YFL017C_peptide [nucleus]

4851. export YFL017C subunit from n
   YFL017C_subunit [nucleus] -> YFL017C_subunit [cytoplasm]

4852. YFL018C_Post_translation_PSTA_sec_BIP_NEFS_complex
   13 H2O [cytoplasm] + 13 ATP [cytoplasm] + YFL018C_translocate_3 [cytoplasm] -> 13 H+ [cytoplasm] + 13 phosphate [cytoplasm] + 13 ADP [cytoplasm] + YFL018C [endoplasmic reticulum]

4853. YFL018C_DSB_Survaliancecplx formation of misfoled protein_Yos9p_Hrd1p_Hrd3p
   8 Ubiquitin_for_Transfer [cytoplasm] + YFL018C_DSB_misf_G5 [endoplasmic reticulum] -> 8 Ubiquitin [cytoplasm] + YFL018C_DSB_misf_G6 [cytoplasm]

4854. YFL018C_DSB_COPII_common_ERGLA_Sec12p_Sar1p_Sec23p_Sec24p_Erv29p COPII formation
   YFL018C_DSB_COP_coated [endoplasmic reticulum] -> YFL018C_DSB_COP_coated [cytoplasm]

4855. YFL018C_DSB_COPII_common_ERGLA_Ypt1p_Uso1p_bug1p_Bet3p_Bet5p_Trs20p_Trs23p_Trs31p_Trs33p COPII fusion
   H2O [cytoplasm] + GTP [cytoplasm] + YFL018C_DSB_COP_coated [cytoplasm] -> H+ [cytoplasm] + phosphate [cytoplasm] + GDP [cytoplasm] + YFL018C_DSB [Golgi]

4856. YFL018C DSB mature transportFromGolgiToOthercompartment
   YFL018C_DSB_mature [Golgi] -> YFL018C_folding [mitochondrion]

4857. r_0501_complex_formation
   YFL018C_folding [mitochondrion] + YAL044C_folding [mitochondrion] + YDR019C_folding [mitochondrion] + YMR189W_folding [mitochondrion] -> r_0501_complex [cytoplasm]

4858. r_0504_complex_formation
   YFL018C_folding [mitochondrion] + YAL044C_folding [mitochondrion] + YDR019C_folding [mitochondrion] + YMR189W_folding [mitochondrion] -> r_0504_complex [cytoplasm]

4859. r_0505_1_complex_formation
   YFL018C_folding [mitochondrion] + YAL044C_folding [mitochondrion] + YDR019C_folding [mitochondrion] + YMR189W_folding [mitochondrion] -> r_0505_1_complex [cytoplasm]

4860. r_0505_2_complex_formation
   YFL018C_folding [mitochondrion] + YDR148C_folding [mitochondrion] + YIL125W_folding [mitochondrion] -> r_0505_2_complex [cytoplasm]